# Methane metabolism - Vibrio anguillarum M3
KEGG pathway lag00680
Organism: Vibrio anguillarum M3 (Prokaryotes > Bacteria > other Gammaproteobacteria > Vibrio)
The steps and any description are KEGG's general ones. This genome's genes are matched to them by orthology.
Class: Metabolism > Energy metabolism

Methane is metabolized principally by methanotrophs and methanogens in the global carbon cycle. Methanotrophs consume methane as the only source of carbon, while methanogens produce methane as a metabolic byproduct. Methylotrophs, which are microorganisms that can obtain energy for growth by oxidizing one-carbon compounds, such as methanol and methane, are situated between methanotrophs and methanogens. Methanogens can obtain energy for growth by converting a limited number of substrates to methane under anaerobic conditions. Three types of methanogenic pathways are known: CO2 to methane, methanol to methane, and acetate to methane. Methanogens use 2-mercaptoethanesulfonate (CoM; coenzyme M) as the terminal methyl carrier in methanogenesis and have four enzymes for CoM biosynthesis. Coenzyme B-Coenzyme M heterodisulfide reductase (Hdr), requiring for the final reaction steps of methanogenic pathway, is divided into two types: cytoplasmic HdrABC in most methanogens and membrane-bound HdrED in Methanosarcina species. In methanotrophs and methyltrophs methane is oxidized to form formaldehyde, which is at the diverging point for further oxidation to CO2 for energy source and assimilation for biosynthesis. There are three pathways that convert formaldehyde to C2 or C3 compounds: serine pathway, ribulose monophosphate pathway, and xylulose monophosphate pathway. The first two pathways are found in prokaryotes and the third is found in yeast. As a special case of methylotrophs, various amines can be used as carbon sources in trimethylamine metabolism.

Serine biosynthesis, glycerate-3P => serine (module M00020, complete in this genome)
(1) 3-Phospho-D-glycerate => 3-Phosphonooxypyruvate. 3-Phospho-D-glycerate + NAD+ <=> 3-Phosphonooxypyruvate + NADH + H+ (R01513, EC 1.1.1.95). Catalysed by D-3-phosphoglycerate dehydrogenase / 2-oxoglutarate reductase: N175_03665.
(2) 3-Phosphonooxypyruvate => O-Phospho-L-serine. O-Phospho-L-serine + 2-Oxoglutarate <=> 3-Phosphonooxypyruvate + L-Glutamate (R04173, EC 2.6.1.52). Catalysed by phosphoserine aminotransferase: N175_09575.
(3) O-Phospho-L-serine => L-Serine. O-Phospho-L-serine + H2O <=> L-Serine + Orthophosphate (R00582, EC 3.1.3.3). Catalysed by phosphoserine phosphatase: N175_04295.

Formaldehyde assimilation, serine pathway (module M00346, partly present)
(1) Glycine => L-Serine. 5,10-Methylenetetrahydrofolate + Glycine + H2O <=> Tetrahydrofolate + L-Serine (R00945, EC 2.1.2.1). Catalysed by glycine hydroxymethyltransferase: N175_10875, N175_18310.
(2) L-Serine => Hydroxypyruvate. L-Serine + Glyoxylate <=> Hydroxypyruvate + Glycine (R00588, EC 2.6.1.45). Catalysed by alanine-glyoxylate transaminase / serine-glyoxylate transaminase / serine-pyruvate transaminase: N175_14075.
(3) Hydroxypyruvate => D-Glycerate. D-Glycerate + NAD+ <=> Hydroxypyruvate + NADH + H+ (R01388, EC 1.1.1.29). Catalysed by glycerate dehydrogenase: N175_03490.
(4) D-Glycerate => 2-Phospho-D-glycerate. Reaction R08572. No gene is listed for this step.
(5) 2-Phospho-D-glycerate <=> Phosphoenolpyruvate. 2-Phospho-D-glycerate <=> Phosphoenolpyruvate + H2O (R00658, EC 4.2.1.11). Catalysed by enolase 1/2/3: eno (N175_03810).
(6) Phosphoenolpyruvate => Oxaloacetate. Orthophosphate + Oxaloacetate <=> H2O + Phosphoenolpyruvate + CO2 (R00345, EC 4.1.1.31). Catalysed by phosphoenolpyruvate carboxylase: N175_02760.
(7) Oxaloacetate => (S)-Malate. (S)-Malate + NAD+ <=> Oxaloacetate + NADH + H+ (R00342, EC 1.1.1.37). Catalysed by malate dehydrogenase: N175_13760.
(8) (S)-Malate => L-Malyl-CoA. Reaction R01256. No gene is listed for this step.
(9) L-Malyl-CoA => Glyoxylate. Reaction R00473. No gene is listed for this step.
(10) Glyoxylate => Glycine. Reaction R00588 (N175_14075), as in step 2 of module M00346.

Formaldehyde assimilation, xylulose monophosphate pathway (module M00344, partly present)
(1) Formaldehyde => Glycerone. Reaction R01440. No gene is listed for this step.
(2) Glycerone => Glycerone phosphate. Reaction R01011. No gene is listed for this step.
(3) Glycerone phosphate <=> D-Fructose 1,6-bisphosphate. D-Fructose 1,6-bisphosphate <=> Glycerone phosphate + D-Glyceraldehyde 3-phosphate (R01068, EC 4.1.2.13). Catalysed by fructose-bisphosphate aldolase, class II: N175_13505.
(4) D-Fructose 1,6-bisphosphate => D-Fructose 6-phosphate. D-Fructose 1,6-bisphosphate + H2O <=> D-Fructose 6-phosphate + Orthophosphate (R00762, EC 3.1.3.11). Catalysed by fructose-1,6-bisphosphatase II: N175_02575; fructose-1,6-bisphosphatase I: N175_03290.

Further reactions
- Acetate <=> Acetyl phosphate. ATP + Acetate <=> ADP + Acetyl phosphate (R00315, EC 2.7.2.1). Catalysed by acetate kinase: N175_06360, N175_18175.
- Acetyl phosphate <=> Acetyl-CoA. Acetyl-CoA + Orthophosphate <=> CoA + Acetyl phosphate (R00230, EC 2.3.1.8). Catalysed by phosphate acetyltransferase: N175_06355.
- Acetate <=> Acetyl-CoA. ATP + Acetate + CoA <=> AMP + Diphosphate + Acetyl-CoA (R00235, EC 6.2.1.1). Catalysed by acetyl-CoA synthetase: N175_02435.
- (2R)-3-Sulfolactate => 3-Sulfopyruvate. (2R)-3-Sulfolactate + NAD+ <=> 3-Sulfopyruvate + NADH + H+ (R07136, EC 1.1.1.37). Catalysed by malate dehydrogenase: N175_13760.
- D-Fructose 6-phosphate => D-Fructose 1,6-bisphosphate. ATP + D-Fructose 6-phosphate <=> ADP + D-Fructose 1,6-bisphosphate (R00756, EC 2.7.1.11). Catalysed by 6-phosphofructokinase 1: N175_02570.
- L-Serine => 5,10-Methylenetetrahydromethanopterin. L-Serine + 5,6,7,8-Tetrahydromethanopterin <=> 5,10-Methylenetetrahydromethanopterin + Glycine + H2O (R09099, EC 2.1.2.1). Catalysed by glycine hydroxymethyltransferase: N175_10875, N175_18310.
- 2-Phospho-D-glycerate <=> 3-Phospho-D-glycerate (R01518, EC 5.4.2.12). Catalysed by 2,3-bisphosphoglycerate-independent phosphoglycerate mutase: N175_14350.
- S-(Hydroxymethyl)glutathione => S-Formylglutathione. S-(Hydroxymethyl)glutathione + NAD+ <=> S-Formylglutathione + NADH + H+ (R06983, EC 1.1.1.284). Catalysed by S-(hydroxymethyl)glutathione dehydrogenase / alcohol dehydrogenase: N175_11285.
- S-Formylglutathione => Formate. S-Formylglutathione + H2O <=> Formate + Glutathione (R00527, EC 3.1.2.12). Catalysed by S-formylglutathione hydrolase: N175_11290.
- Trimethylamine N-oxide => Trimethylamine. Trimethylamine + 2 Ferricytochrome c + H2O <=> Trimethylamine N-oxide + 2 Ferrocytochrome c + 2 H+ (R02560, EC 1.7.2.3). Catalysed by trimethylamine-N-oxide reductase (cytochrome c): N175_09280.

Other genes on the map
- N175_09285: cytochrome C nitrate reductase [K03532]
- N175_09405: molecular chaperone TorD [K03533]
- N175_07915: cytochrome C [K07821]

Compounds on the reference map, across all species
CO2; Pyruvate; Acetyl-CoA; Acetate; Oxaloacetate; Glycine; Glyoxylate; Formate; L-Serine; Formaldehyde; Phosphoenolpyruvate; L-Tyrosine; D-Fructose 6-phosphate; Tetrahydrofolate; Glycerone phosphate; D-Glyceraldehyde 3-phosphate; Methanol; 5,10-Methylenetetrahydrofolate; (S)-Malate; Hydroxypyruvate; Glycerone; 3-Phospho-D-glycerate; D-Ribulose 5-phosphate; Methylamine; Acetyl phosphate; D-Xylulose 5-phosphate; CO; D-Glycerate; 2-Oxoadipate; D-Fructose 1,6-bisphosphate; Tyramine; Dimethylamine; Trimethylamine; Sulfoacetaldehyde; 2-Phospho-D-glycerate; Methanofuran; Coenzyme F420; Formylmethanofuran; O-Phospho-L-serine; S-Formylglutathione; N-Methyl-L-glutamate; Reduced coenzyme F420; Trimethylamine N-oxide; 5,6,7,8-Tetrahydromethanopterin; 5-Formyl-5,6,7,8-tetrahydromethanopterin; Methane; 3-Phosphonooxypyruvate; Coenzyme M; 2-(Methylthio)ethanesulfonate; 5,10-Methenyltetrahydromethanopterin; L-Malyl-CoA; 5,10-Methylenetetrahydromethanopterin; 5-Methyl-5,6,7,8-tetrahydromethanopterin; Coenzyme B; 5-Amino-6-(1-D-ribitylamino)uracil; Coenzyme M 7-mercaptoheptanoylthreonine-phosphate heterodisulfide; 3-Sulfopyruvate; D-arabino-Hex-3-ulose 6-phosphate; (2R)-O-Phospho-3-sulfolactate; (2R)-3-Sulfolactate; S-(Hydroxymethyl)glutathione; (R)-(Homo)2-citrate; 2-Oxopimelate; 2-Oxosuberate; 7-Oxoheptanoic acid; 7-Mercaptoheptanoic acid; 7-Mercaptoheptanoylthreonine; (-)-threo-Iso(homo)2-citrate; (R)-(Homo)3-citrate; (-)-threo-Iso(homo)3-citrate; 5-Methyl-H4SPT; Tetrahydrosarcinapterin; Coenzyme F420-3; Coenzyme F420-1; Coenzyme F420-0; 7,8-Didemethyl-8-hydroxy-5-deazariboflavin; (2S)-Lactyl-2-diphospho-5'-guanosine; (2S)-2-Phospholactate; cis-(Homo)2-aconitate; cis-(Homo)3-aconitate; gamma-Glutamyltyramine; (5-Formylfuran-3-yl)methyl phosphate; [5-(Aminomethyl)furan-3-yl]methyl phosphate; [5-(Aminomethyl)furan-3-yl]methyl diphosphate; (4-{4-[2-(gamma-L-Glutamylamino)ethyl]phenoxymethyl}furan-2-yl)methanamine; 5-Amino-5-(4-hydroxybenzyl)-6-(D-ribitylimino)-5,6-dihydrouracil; Dehydro coenzyme F420-0; Enolpyruvoyl-2-diphospho-5'-guanosine

Modules complete in this genome
- Serine biosynthesis, glycerate-3P => serine (M00020)

Related pathways
- Glycolysis / Gluconeogenesis; Pentose phosphate pathway; Glycine, serine and threonine metabolism; Lysine biosynthesis; Glyoxylate and dicarboxylate metabolism; Other carbon fixation pathways; Riboflavin metabolism; Folate biosynthesis; Nitrogen metabolism; Sulfur metabolism
